AGORA2 Escherichia coli EC1865: Bile acid metabolism
Organism: Escherichia coli EC1865
6 reactions and 2 genes.

1. 7-alpha-hydroxysteroid dehydrogenase
   Cholate + NAD+ <-> 3alpha,12alpha-Dihydroxy-7-oxo-5beta-cholanate + H+ + NADH  (cytosol)

2. 7-alpha hydroxysteroid dehydrogenase, NAD+ dependent, cholate specific, periplasmatic
   Cholate [periplasm] + NAD+ [cytosol] <-> 3alpha,12alpha-Dihydroxy-7-oxo-5beta-cholanate [periplasm] + H+ [cytosol] + NADH [cytosol]

3. 7-alpha hydroxysteroid dehydrogenase, NAD+ dependent, chenodeoxycholate specific, periplasmatic
   chenodeoxycholate [periplasm] + NAD+ [cytosol] <-> 7-Dehydrochenodeoxycholate [periplasm] + H+ [cytosol] + NADH [cytosol]

4. Glycodeoxycholate hydrolysis by bile salt hydrolase (EC 3.5.1.24), periplasmatic
   Glycodeoxycholic Acid + H2O -> deoxycholic acid + Glycine + H+  (periplasm)

5. rxn03289
   3alpha,7alpha,12alpha,24-Tetrahydroxy-5beta-cholestanoyl-CoA + NAD+ <-> 3alpha,7alpha,12alpha-trihydroxy-24-oxo-5beta-cholestan-26-oyl-CoA(4-) + H+ + NADH  (cytosol)
   Genes: BD95_RS26685 or BD95_RS17995

6. Taurodeoxycholate hydrolysis by bile salt hydrolase (EC 3.5.1.24), periplasmatic
   H2O + Taurodeoxycholic acid -> deoxycholic acid + Taurine  (periplasm)